Path2Models BMID000000140427: Biosynthesis of siderophore group nonribosomal peptides
Organism: Escherichia coli (strain K12 / W3110 / ATCC 27325 / DSM 5911)
3 reactions and 4 genes.
The model assigns no subsystems; reactions are grouped by the KEGG pathway of their KEGG reaction, so a group may be only a fragment of its pathway. Arrows are two-way because the pipeline did not curate directions.

reaction | equation | compartment | EC | gene rule | PMID
chorismate hydroxymutase | chorismate(2-) <-> isochorismate(2-) | intracellular | 5.4.4.2, 5.4.99.6 | Y75_p0582 or Y75_p2229 | -
Isochorismate pyruvate-hydrolase | H2O + isochorismate(2-) <-> 2,3-dihydroxy-2,3-dihydrobenzoate + pyruvate | intracellular | 3.3.2.1 | Y75_p0584 | -
2,3-dihydro-2,3-dihydroxybenzoate:NAD+ oxidoreductase | H(+) + NADH(2-) + 2,3-dihydroxybenzoate <-> 2,3-dihydroxy-2,3-dihydrobenzoate + NAD(+) | intracellular | 1.3.1.28 | Y75_p0585 | -